Path2Models BMID000000141602: alpha-Linolenic acid metabolism
Organism: Chloroflexus aggregans (strain MD-66 / DSM 9485)
9 reactions and 7 genes.
The model assigns no subsystems; reactions are grouped by the KEGG pathway of their KEGG reaction, so a group may be only a fragment of its pathway. Arrows are two-way because the pipeline did not curate directions.

- CoA + OPC4-3-ketoacyl-CoA ⇌ acetyl-CoA(4-) + jasmonoyl-CoA in the intracellular. R07899 (EC 2.3.1.16), encoded by Cagg_0348 or MetaCyc_GHS8_350_MONOMER.
- CoA + OPC6-3-ketoacyl-CoA ⇌ acetyl-CoA(4-) + OPC4-CoA in the intracellular. R07895 (EC 2.3.1.16), encoded by Cagg_0348 or MetaCyc_GHS8_350_MONOMER.
- CoA + OPC8-3-ketoacyl-CoA ⇌ acetyl-CoA(4-) + OPC6-CoA in the intracellular. R07891 (EC 2.3.1.16), encoded by Cagg_0348 or MetaCyc_GHS8_350_MONOMER.
- H2O + OPC4-trans-2-enoyl-CoA ⇌ OPC4-3-hydroxyacyl-CoA in the intracellular. R07897 (EC 4.2.1.17, 4.2.1.74), encoded by MetaCyc_GHS8_373_MONOMER or MetaCyc_GHS8_1187_MONOMER or MetaCyc_GHS8_1822_MONOMER or MetaCyc_GHS8_2057_MONOMER.
- H(+) + NADH(2-) + OPC4-3-ketoacyl-CoA ⇌ OPC4-3-hydroxyacyl-CoA + NAD(+) in the intracellular. R07898 (EC 1.1.1.211, 1.1.1.35), encoded by MetaCyc_GHS8_349_MONOMER.
- H(+) + NADH(2-) + OPC8-3-ketoacyl-CoA ⇌ OPC8-3-hydroxyacyl-CoA + NAD(+) in the intracellular. R07890 (EC 1.1.1.211, 1.1.1.35), encoded by MetaCyc_GHS8_349_MONOMER.
- H2O + OPC8-trans-2-enoyl-CoA ⇌ OPC8-3-hydroxyacyl-CoA in the intracellular. R07889 (EC 4.2.1.17, 4.2.1.74), encoded by MetaCyc_GHS8_373_MONOMER or MetaCyc_GHS8_1187_MONOMER or MetaCyc_GHS8_1822_MONOMER or MetaCyc_GHS8_2057_MONOMER.
- H(+) + NADH(2-) + OPC6-3-ketoacyl-CoA ⇌ OPC6-3-hydroxyacyl-CoA + NAD(+) in the intracellular. R07894 (EC 1.1.1.211, 1.1.1.35), encoded by MetaCyc_GHS8_349_MONOMER.
- H2O + OPC6-trans-2-enoyl-CoA ⇌ OPC6-3-hydroxyacyl-CoA in the intracellular. R07893 (EC 4.2.1.17, 4.2.1.74), encoded by MetaCyc_GHS8_373_MONOMER or MetaCyc_GHS8_1187_MONOMER or MetaCyc_GHS8_1822_MONOMER or MetaCyc_GHS8_2057_MONOMER.

Genes: Cagg_0348, MetaCyc_GHS8_350_MONOMER, MetaCyc_GHS8_373_MONOMER, MetaCyc_GHS8_1187_MONOMER, MetaCyc_GHS8_1822_MONOMER, MetaCyc_GHS8_2057_MONOMER, MetaCyc_GHS8_349_MONOMER